Nucleotide interconversion in Streptococcus agalactiae LMG 15085
Subsystem of AGORA2 Streptococcus agalactiae LMG 15085, a genome-scale metabolic model of Streptococcus agalactiae LMG 15085, version 2.01. It holds 70 reactions and 49 genes.

reaction | equation | compartment | EC | gene rule | PMID
2,3-Cyclic UMP 3-nucleotidohydrolase | 2,3-cyclic UMP(1-) + Water -> 3-UMP(2-) + proton | cytosol | 3.1.4.16 | WP_000033913.1 or SAG0084_RS113755 | -
2,3-Cyclic CMP 3-nucleotidohydrolase | 2,3-Cyclic CMP + Water -> 3-cmp + proton | cytosol | 3.1.4.16 | WP_000033913.1 or SAG0084_RS113755 | -
2,3-Cyclic AMP 3-nucleotidohydrolase | 2,3-Cyclic AMP + Water -> 3-AMP(2-) + proton | cytosol | 3.1.4.16 | SAG0084_RS113755 or WP_000033913.1 | -
2,3-Cyclic GMP 3-nucleotidohydrolase | 2,3-Cyclic GMP + Water -> 3-GMP + proton | cytosol | 3.1.4.16 | SAG0084_RS113755 or WP_000033913.1 | -
Adenylate Kinase | AMP + ATP <-> 2 ADP | cytosol | 2.7.4.3 | 1154819.3.343_17.peg | -
Adentylate Kinase (GTP) | AMP + GTP <-> ADP + GDP | cytosol | 2.7.4.10, 2.7.4.4 | 1154819.3.343_17.peg | -
Adenylate Cyclase | ATP -> 3,5-cyclic AMP(1-) + Diphosphate | cytosol | 4.6.1.1 | (SAG0084_RS110970 or WP_000149079.1) or (SAG0084_RS110970 or WP_000149079.1) | -
ADPribose Diphosphatase | ADPribose + Water -> AMP + 2 proton + alpha-D-Ribose 5-phosphate | cytosol | 3.6.1.13 | QOR44_RS07540 [WP_000344991.1] or SAG0084_RS115460 | -
3, 5-Bisphosphate Nucleotidase | Water + adenosine 3,5-bismonophosphate(4-) -> AMP + hydrogenphosphate | cytosol | 3.1.3.7, 3.1.3.97 | - | -
ATPcytidine 5-Phosphotransferase | ATP + Cytidine -> ADP + CMP + proton | cytosol | 2.7.1.213, 2.7.1.48 | SAG0084_RS119305 or WP_001227819.1 | -
cytidine kinase (GTP) | Cytidine + GTP -> CMP + GDP + proton | cytosol | 2.7.1.213, 2.7.1.48 | SAG0084_RS119305 or WP_001227819.1 | -
Cytidylate Kinase (CMP) | ATP + CMP <-> ADP + CDP | cytosol | 2.7.4.14, 2.7.4.25 | cmk [WP_001084720.1] or SAG0084_RS116120 | -
adenylate kinase (CTP) | AMP + CTP <-> ADP + CDP | cytosol | - | 1154819.3.343_17.peg | -
Nucleoside-Diphosphate Kinase (ATP:CDP) | ATP + CDP <-> ADP + CTP | cytosol | 2.7.4.6 | SAG0084_RS111825 or WP_000438312.1 | -
ribonucleoside-triphosphate reductase (CTP) | CTP + Reduced thioredoxin -> dCTP + Water + Oxidized thioredoxin | cytosol | 1.17.4.2 | SAG0084_RS116380 | -
adenylate kinase (dCTP) | AMP + dCTP <-> ADP + dCDP | cytosol | - | 1154819.3.343_17.peg | -
Cytidylate Kinase (dCMP) | ATP + dCMP <-> ADP + dCDP | cytosol | 2.7.4.13, 2.7.4.14, 2.7.4.25 | SAG0084_RS116120 or cmk [WP_001084720.1] | -
Nucleoside-Diphosphate Kinase (ATP:dCDP) | ATP + dCDP <-> ADP + dCTP | cytosol | 2.7.4.6 | SAG0084_RS111825 or WP_000438312.1 | -
Ribonucleoside-Diphosphate Reductase (CDP) | CDP + Reduced thioredoxin -> dCDP + Water + Oxidized thioredoxin | cytosol | 1.17.4.1 | (SAG0084_RS118790 or SAG0084_RS113760) and (SAG0084_RS118785 or SAG0084_RS119340) and (SAG0084_RS119345 or SAG0084_RS118795) | -
Deoxyuridine Kinase (ATP:Deoxyuridine) | ATP + Deoxyuridine -> ADP + dUMP + proton | cytosol | 2.7.1.145, 2.7.1.21 | QOR44_RS05390 [WP_000068109.1] or SAG0084_RS111050 | -
Thymidylate Synthase | dUMP + 5,10-Methylenetetrahydrofolate -> 7,8-Dihydrofolate + dTMP | cytosol | 2.1.1.45 | 1154819.3.865_20.peg | -
DTMP Kinase | ATP + dTMP -> ADP + dTDP | cytosol | 2.7.4.12, 2.7.4.13, 2.7.4.9 | WP_000715592.1 or SAG0084_RS115610 | -
adenylate kinase (dTTP) | AMP + dTTP <-> ADP + dTDP | cytosol | - | 1154819.3.343_17.peg | -
Nucleoside-Diphosphate Kinase (ATP:dTDP) | ATP + dTDP <-> ADP + dTTP | cytosol | 2.7.4.6 | SAG0084_RS111825 or WP_000438312.1 | -
ATP:dUMP Phosphotransferase | ATP + dUMP <-> ADP + dUDP | cytosol | 3.2.1.18 | gmk [WP_000003861.1] or SAG0084_RS118575 | -
adenylate kinase (dUTP) | AMP + dUTP <-> ADP + dUDP | cytosol | - | 1154819.3.343_17.peg | -
Nucleoside-Diphosphate Kinase (ATP:dUDP) | ATP + dUDP <-> ADP + dUTP | cytosol | 2.7.4.6 | SAG0084_RS111825 or WP_000438312.1 | -
Deoxyuridine Phosphorylase | Deoxyuridine + hydrogenphosphate <-> 2-Deoxy-D-ribose 1-phosphate + uracil | cytosol | 2.4.2.1, 2.4.2.2, 2.4.2.3, 2.4.2.4 | (SAG0084_RS116205 or SAG0084_RS116215) or (WP_000022110.1 or WP_000173383.1) | -
Nucleoside-Diphosphate Kinase (ATP:GDP) | ATP + GDP <-> ADP + GTP | cytosol | 2.7.4.6 | SAG0084_RS111825 or WP_000438312.1 | -
Nucleoside-Diphosphate Kinase (ATP:DIDP) | ATP + dIDP <-> ADP + dITP(4-) | cytosol | 2.7.4.6 | WP_000438312.1 | -
Nucleoside-Diphosphate Kinase (ATP:UDP) | ATP + UDP <-> ADP + UTP | cytosol | 2.7.4.6 | 1154819.3.1691_16.peg | -
CTP Synthase (NH3) | ATP + Ammonium + UTP -> ADP + CTP + 2 proton + hydrogenphosphate | cytosol | 6.3.4.2 | SAG0084_RS110620 or (SAG0084_RS117560 or WP_000514053.1) | -
UTPcytidine 5-phosphotransferase | Cytidine + UTP -> CMP + proton + UDP | cytosol | 2.7.1.48 | SAG0084_RS119305 or WP_001227819.1 | -
ribonucleoside-triphosphate reductase (UTP) | Reduced thioredoxin + UTP -> dUTP + Water + Oxidized thioredoxin | cytosol | 1.17.4.2 | SAG0084_RS116380 | -
Uridine triphosphate:AMP phosphotransferase | AMP + UTP <-> ADP + UDP | cytosol | 2.7.4.10 | 1154819.3.343_17.peg | -
ATP:nucleoside-phosphate phosphotransferase | ATP + Nucleoside phosphate <-> ADP + Nucleoside diphosphate | cytosol | - | SAG0084_RS118575 or gmk [WP_000003861.1] | -
5-Nucleotidase (AMP) | AMP + Water -> Adenosine + hydrogenphosphate | cytosol | 3.1.3.5 | SAG0084_RS115810 | -
Adenosine Kinase | Adenosine + ATP -> ADP + AMP + proton | cytosol | 2.7.1.20, 2.7.1.74 | SAG0084_RS117760 or coaE [WP_000930246.1] | -
Purine-Nucleoside Phosphorylase (Adenosine) | Adenosine + hydrogenphosphate <-> Adenine + alpha-D-Ribose 1-phosphate | cytosol | 2.4.2.1 | (SAG0084_RS116205 or SAG0084_RS116215) or (WP_000022110.1 or WP_000173383.1) | -
Purine-Nucleoside Phosphorylase (Xanthosine) | hydrogenphosphate + xanthosine <-> alpha-D-Ribose 1-phosphate + Xanthine | cytosol | 2.4.2.-, 2.4.2.1 | (SAG0084_RS116205 or SAG0084_RS116215) or (WP_000022110.1 or WP_000173383.1) | -
Ribonucleoside-Diphosphate Reductase (ADP) | ADP + Reduced thioredoxin -> dADP + Water + Oxidized thioredoxin | cytosol | 1.17.4.1 | (SAG0084_RS118795 or SAG0084_RS119345) and (SAG0084_RS118785 or SAG0084_RS119340) and (SAG0084_RS113760 or SAG0084_RS118790) | -
adenylate kinase (dATP) | AMP + dATP <-> ADP + dADP | cytosol | - | 1154819.3.343_17.peg | -
guanylate kinase (GMPdATP) | dATP + GMP <-> dADP + GDP | cytosol | 2.7.4.8 | SAG0084_RS118575 or gmk [WP_000003861.1] | -
Nucleoside-Diphosphate Kinase (ATP:dADP) | ATP + dADP <-> ADP + dATP | cytosol | 2.7.4.6 | SAG0084_RS111825 or WP_000438312.1 | -
ATP:AMP Phosphotransferase Ec:2.7.4.11 | ATP + dAMP(2-) <-> ADP + dADP | cytosol | 2.7.4.11 | SAG0084_RS118245 or WP_001050424.1 | -
Ribonucleoside-Diphosphate Reductase (GDP) | GDP + Reduced thioredoxin -> dGDP + Water + Oxidized thioredoxin | cytosol | 1.17.4.1 | (SAG0084_RS119345 or SAG0084_RS118795) and (SAG0084_RS118785 or SAG0084_RS119340) and (SAG0084_RS113760 or SAG0084_RS118790) | -
adenylate kinase (dGTP) | AMP + dGTP <-> ADP + dGDP | cytosol | - | 1154819.3.343_17.peg | -
Deoxyguanylate Kinase (dGMP:ATP) | ATP + dGMP <-> ADP + dGDP | cytosol | 2.7.4.12, 2.7.4.13, 2.7.4.8 | (gmk [WP_000003861.1] or SAG0084_RS118575) or (SAG0084_RS118575 or gmk [WP_000003861.1]) | -
Nucleoside-Diphosphate Kinase (ATP:dGDP) | ATP + dGDP <-> ADP + dGTP | cytosol | 2.7.4.6 | SAG0084_RS111825 or WP_000438312.1 | -
Nucleoside triphosphate tripolyhydrolase | dGTP + Water -> Deoxyguanosine + triphosphate(5-) | cytosol | 3.1.5.1 | SAG0084_RS117385 | -
ATP:Deoxyguanosine 5-Phosphotransferase | ATP + Deoxyguanosine -> ADP + dGMP + proton | cytosol | 2.7.1.113 | ((WP_000909520.1 or SAG0084_RS112155) and SAG0084_RS112155) or SAG0084_RS112155 | -
5-Nucleotidase (dGMP) | dGMP + Water -> Deoxyguanosine + hydrogenphosphate | cytosol | 3.1.3.5, 3.1.3.89 | SAG0084_RS115810 | -
adenylate kinase (Inorganic triphosphate) | AMP + triphosphate(5-) <-> ADP + Diphosphate | cytosol | 2.7.4.3 | SAG0084_RS118245 or WP_001050424.1 | -
Ribonucleoside-Diphosphate Reductase (UDP) | Reduced thioredoxin + UDP -> dUDP + Water + Oxidized thioredoxin | cytosol | 1.17.4.1 | (SAG0084_RS119345 or SAG0084_RS118795) and (SAG0084_RS118790 or SAG0084_RS113760) and (SAG0084_RS119340 or SAG0084_RS118785) | -
ribonucleoside-triphosphate reductase (ATP) | ATP + Reduced thioredoxin -> dATP + Water + Oxidized thioredoxin | cytosol | 1.17.4.2 | SAG0084_RS116380 | -
ribonucleoside-triphosphate reductase (GTP) | GTP + Reduced thioredoxin -> dGTP + Water + Oxidized thioredoxin | cytosol | 1.17.4.2 | SAG0084_RS116380 | -
Thymidine Kinase (ATP:Thymidine) | ATP + Thymidine -> ADP + dTMP + proton | cytosol | 2.7.1.145, 2.7.1.21 | SAG0084_RS111050 or QOR44_RS05390 [WP_000068109.1] | -
UMP Kinase | ATP + UMP <-> ADP + UDP | cytosol | 2.7.4.14, 2.7.4.22, 2.7.4.4 | (SAG0084_RS118245 or WP_001050424.1) or (gmk [WP_000003861.1] or SAG0084_RS118575) | -
Adenylosuccinate Synthase | L-aspartate + GTP + IMP -> N6-(1,2-Dicarboxyethyl)-AMP + GDP + 2 proton + hydrogenphosphate | cytosol | 6.3.4.4 | 1154819.3.1615.peg | -
ITPcytidine 5-phosphotransferase | Cytidine + ITP(3-) -> CMP + proton + IDP(3-) | cytosol | 2.7.4.14 | cmk [WP_001084720.1] or SAG0084_RS116120 | -
Nucleoside-Diphosphate Kinase (ATP:IDP) | ATP + IDP(3-) <-> ADP + ITP(3-) | cytosol | 2.7.4.6 | SAG0084_RS111825 or WP_000438312.1 | -
Deoxyadenosine Deaminase | 2-deoxyadenosine + Water + proton -> Deoxyinosine + Ammonium | cytosol | 3.5.4.4 | WP_000189638.1 or SAG0084_RS118975 | -
Deoxyadenosine Kinase | ATP + 2-deoxyadenosine -> ADP + dAMP(2-) + proton | cytosol | 2.7.1.145, 2.7.1.74, 2.7.1.76 | SAG0084_RS112155 and (WP_000909520.1 or SAG0084_RS112155) | -
5-Nucleotidase (dAMP) | dAMP(2-) + Water -> 2-deoxyadenosine + hydrogenphosphate | cytosol | 3.1.3.5, 3.1.3.89 | SAG0084_RS115810 | -
Guanylate Kinase (GMP:ATP) | ATP + GMP <-> ADP + GDP | cytosol | 2.7.4.8 | (gmk [WP_000003861.1] or SAG0084_RS118575) or (gmk [WP_000003861.1] or SAG0084_RS118575) | -
GMP Reductase | GMP + 2 proton + Nicotinamide adenine dinucleotide phosphate - reduced -> IMP + Nicotinamide adenine dinucleotide phosphate + Ammonium | cytosol | 1.7.1.7 | 1154819.3.1857.peg | -
IMP Dehydrogenase | Water + IMP + Nicotinamide adenine dinucleotide -> proton + Nicotinamide adenine dinucleotide - reduced + Xanthosine 5-phosphate | cytosol | 1.1.1.205 | 1154819.3.1751_19.peg | -
GMP Synthase | ATP + L-glutamine + Water + Xanthosine 5-phosphate -> AMP + L-glutamate + GMP + 2 proton + Diphosphate | cytosol | 6.3.5.2 | 1154819.3.631_17.peg | -
5-Nucleotidase (GMP) | GMP + Water -> Guanosine + hydrogenphosphate | cytosol | 3.1.3.5 | SAG0084_RS115810 | -
5-Nucleotidase (XMP) | Water + Xanthosine 5-phosphate -> hydrogenphosphate + xanthosine | cytosol | 3.1.3.5 | SAG0084_RS115810 | -

Genes: WP_000033913.1, SAG0084_RS113755, 1154819.3.343_17.peg, SAG0084_RS118245, WP_001050424.1, SAG0084_RS110970, WP_000149079.1, SAG0084_RS117760, coaE, QOR44_RS07540, SAG0084_RS115460, 1154819.3.1615.peg, SAG0084_RS110620, SAG0084_RS117560, WP_000514053.1, SAG0084_RS119305, WP_001227819.1, cmk, SAG0084_RS116120, WP_000189638.1, SAG0084_RS118975, SAG0084_RS112155, WP_000909520.1, gmk, SAG0084_RS118575, WP_000715592.1, SAG0084_RS115610, QOR44_RS05390, SAG0084_RS111050, SAG0084_RS116205, SAG0084_RS116215, WP_000022110.1, WP_000173383.1, 1154819.3.1857.peg, 1154819.3.631_17.peg, 1154819.3.1751_19.peg, SAG0084_RS111825, WP_000438312.1, 1154819.3.1691_16.peg, SAG0084_RS115810, SAG0084_RS117385, SAG0084_RS118795, SAG0084_RS119345, SAG0084_RS118785, SAG0084_RS119340, SAG0084_RS113760, SAG0084_RS118790, SAG0084_RS116380, 1154819.3.865_20.peg